bin8.mdl (vicru93/Community-scale-metabolic-modelling-in-AD): Peptidoglycan biosynthesis
Organism: an organism or community that the file does not name
8 reactions and 12 genes.
The model file names no subsystems; reactions are grouped by the subsystem or pathway that their identifiers have in BiGG, VMH, KEGG or MetaCyc, so a group may be only a fragment of its pathway.

- ATP + Ala-Ala + UDP-N-acetylmuramoyl-L-alanyl-gamma-D-glutamyl-L-lysine → ADP + Phosphate + H+ + UDPMurAc(oyl-L-Ala-D-gamma-Glu-L-Lys-D-Ala-D-Ala) in the cytosol. UDP-N-acetylmuramoyl-L-alanyl-D-glutamyl-L-lysine:alanyl-D-alanine (EC 6.3.2.10), encoded by bin8_SPAdes_re-assembly_contigs.fa_assembly.RAST.CDS.752_mRNA and bin8_SPAdes_re-assembly_contigs.fa_assembly.RAST.CDS.752.
- Undecaprenylphosphate + UDPMurAc(oyl-L-Ala-D-gamma-Glu-L-Lys-D-Ala-D-Ala) ⇌ UMP + MurAc(oyl-L-Ala-D-gamma-Glu-L-Lys-D-Ala-D-Ala)-diphospho- undecaprenol in the cytosol. UDPMurAc(oyl-L-Ala-D-gamma-Glu-L-Lys-D-Ala-D-Ala):undecaprenyl-phosphate phospho-N-acetylmuramoyl-pentapeptide-transferase (EC 2.7.8.13), encoded by bin8_SPAdes_re-assembly_contigs.fa_assembly.RAST.CDS.753_mRNA and bin8_SPAdes_re-assembly_contigs.fa_assembly.RAST.CDS.753.
- Undecaprenylphosphate + UDP-N-acetylmuramoyl-L-alanyl-D-glutamyl-6-carboxy-L-lysyl-D-alanyl- D-alanine ⇌ UMP + Undecaprenyl-diphospho-N-acetylmuramoyl-L-alanyl-D-glutamyl-meso-2-6-diaminopimeloyl-D-alanyl-D-alanine in the cytosol. UDP-N-acetylmuramoyl-L-alanyl-gamma-D-glutamyl-meso-2,6-diaminopimeloyl-D-alanyl-D-alanine:undecaprenyl-phosphate phospho-N-acetylmuramoyl-pentapeptide-transferase (EC 2.7.8.13), encoded by bin8_SPAdes_re-assembly_contigs.fa_assembly.RAST.CDS.753_mRNA and bin8_SPAdes_re-assembly_contigs.fa_assembly.RAST.CDS.753.
- UDP-N-acetylglucosamine + Undecaprenyl-diphospho-N-acetylmuramoyl-L-alanyl-D-glutamyl-meso-2-6-diaminopimeloyl-D-alanyl-D-alanine ⇌ UDP + Undecaprenyl-diphospho-N-acetylmuramoyl--N-acetylglucosamine-L-ala-D-glu-meso-2-6-diaminopimeloyl-D-ala-D-ala in the cytosol. UDP-N-acetyl-D-glucosamine:undecaprenyl-diphospho-N-acetylmuramoyl-L-alanyl-gamma-D-glutamyl-meso-2,6-diaminopimeloyl-D-alanyl-D-alanine 4-beta-N-acetylglucosaminlytransferase (EC 2.4.1.227), encoded by bin8_SPAdes_re-assembly_contigs.fa_assembly.RAST.CDS.756 and bin8_SPAdes_re-assembly_contigs.fa_assembly.RAST.CDS.756_mRNA.
- ATP + NH3 + Undecaprenyl-diphospho-N-acetylmuramoyl--N-acetylglucosamine-L-ala-D-glu-meso-2-6-diaminopimeloyl-D-ala-D-ala → ADP + Phosphate + H+ + Undecaprenyl-diphospho-N-acetylmuramoyl-(N-acetylglucosamine)-L-alanyl-D-glutaminyl-meso-2,6-diaminopimeloyl-D-alanyl-D-alanine in the cytosol. Undecaprenyl-diphospho-N-acetylmuramoyl-(N-acetylglucosamine)- (EC 6.3.1.2), encoded by bin8_SPAdes_re-assembly_contigs.fa_assembly.RAST.CDS.28 and bin8_SPAdes_re-assembly_contigs.fa_assembly.RAST.CDS.301_mRNA and bin8_SPAdes_re-assembly_contigs.fa_assembly.RAST.CDS.28_mRNA and bin8_SPAdes_re-assembly_contigs.fa_assembly.RAST.CDS.301.
- UDP-N-acetylglucosamine + MurAc(oyl-L-Ala-D-gamma-Glu-L-Lys-D-Ala-D-Ala)-diphospho- undecaprenol ⇌ UDP + Undecaprenyl-diphospho-N-acetylmuramoyl-(N-acetylglucosamine)-L-alanyl-gamma-D-glutamyl-L-lysyl-D-alanyl-D-alanine in the cytosol. UDP-N-acetyl-D-glucosamine:N-acetyl-alpha-D-muramyl(oyl-L-Ala-gamma-D-Glu-L-Lys-D-Ala-D-Ala)-diphosphoundecaprenol 4-beta-N-acetylglucosaminlytransferase (EC 2.4.1.227), encoded by bin8_SPAdes_re-assembly_contigs.fa_assembly.RAST.CDS.756 and bin8_SPAdes_re-assembly_contigs.fa_assembly.RAST.CDS.756_mRNA.
- ATP + NH3 + Undecaprenyl-diphospho-N-acetylmuramoyl-(N-acetylglucosamine)-L-alanyl-gamma-D-glutamyl-L-lysyl-D-alanyl-D-alanine → ADP + Phosphate + H+ + Undecaprenyl-diphospho-N-acetylmuramoyl-(N-acetylglucosamine)-L-alanyl-D-isoglutaminyl-L-lysyl-D-alanyl-D-alanine in the cytosol. Undecaprenyl-diphospho-N-acetylmuramoyl-(N-acetylglucosamine)-L-alanyl-gamma-D-glutamyl-L-lysyl-D-alanyl-D-alanine:ammonia ligase (ADP-forming) (EC 6.3.5.-), encoded by bin8_SPAdes_re-assembly_contigs.fa_assembly.RAST.CDS.28 and bin8_SPAdes_re-assembly_contigs.fa_assembly.RAST.CDS.301_mRNA and bin8_SPAdes_re-assembly_contigs.fa_assembly.RAST.CDS.28_mRNA and bin8_SPAdes_re-assembly_contigs.fa_assembly.RAST.CDS.301.
- H2O + Bactoprenyl diphosphate → Phosphate + 2 H+ + Undecaprenylphosphate in the cytosol. Undecaprenyl-diphosphate phosphohydrolase (EC 3.6.1.27), encoded by bin8_SPAdes_re-assembly_contigs.fa_assembly.RAST.CDS.1249 and bin8_SPAdes_re-assembly_contigs.fa_assembly.RAST.CDS.1249_mRNA.